1124_or_mb1_mdr_rdr_dp_mb2_lib_bz_fix (JorgeAEP/JorgeEspejel_MasterThesis): Aromatic Compound degradation
Organism: an organism or community that the file does not name
3 reactions and 2 genes.
The model file names no subsystems; reactions are grouped by the subsystem or pathway that their identifiers have in BiGG, VMH, KEGG or MetaCyc, so a group may be only a fragment of its pathway.

1. 2-[hydroxy(phenyl)methyl]-succinyl-CoA dehydrogenase (HMPSCD)
   (Hydroxymethylphenyl)succinyl-CoA + NAD+ <-> H+ + NADH + O-Succinylbenzoyl-CoA  (cytosol)
   Genes: NDLJNA_03953

2. P-cresol methylhydroxylase / 4-hydroxybenzyl alcohol dehydrogenase(membrane bound, enzyme) (PCMEH3pp)
   4-Hydroxy-benzyl alcohol [periplasm] + Menaquinone 8 [cytosol] -> 4-Hydroxybenzaldehyde [periplasm] + Menaquinol 8 [cytosol]
   Genes: NDLJNA_03700

3. 4-hydroxybenzaldehyde dehydrogenase (VNDH_2), EC 1.2.1.28, 1.2.1.64
   4-Hydroxybenzaldehyde + H2O + NAD+ <-> 4-Hydroxybenzoate + 2 H+ + NADH  (cytosol)

Genes: NDLJNA_03953, NDLJNA_03700